Organism: Saccharomyces cerevisiae S288C
Source: YMDB

Reactions of these enzymes among the pathway's metabolites:
1. PA(12:0/12:0) + Hydrogen Ion + Cytidine triphosphate => Pyrophosphate + CDP-DG(12:0/12:0); enzyme: Phosphatidate cytidylyltransferase (CDS1), Phosphatidate cytidylyltransferase, mitochondrial (TAM41)
2. CDP-DG(12:0/12:0) + Glycerol 3-phosphate => PGP(12:0/12:0) + Hydrogen Ion + Cytidine monophosphate; enzyme: CDP-diacylglycerol--glycerol-3-phosphate 3-phosphatidyltransferase (PGS1)
3. PGP(12:0/12:0) + Water => Phosphate + PG(12:0/12:0); enzyme: Phosphatidylglycerophosphatase GEP4, mitochondrial (GEP4)
4. PG(12:0/12:0) + CDP-DG(22:0/26:1(9Z)) => Cytidine monophosphate + Hydrogen Ion + CL(12:0/12:0/22:0/26:1(9Z)); enzyme: Cardiolipin synthase (CRD1)
5. CL(12:0/12:0/22:0/26:1(9Z)) => 1-MLCL(0:0/12:0/12:0/22:0); enzyme: Cld1p (N1P9W4)
6. 2-MLCL(12:0/12:0/22:0/0:0) => CL(12:0/12:0/22:0/26:1(9Z)); enzyme: Taz1p (N1NWI7)

Proteins:
Probable 1-acyl-sn-glycerol-3-phosphate acyltransferase (SLC1, YDL052C, P33333); Glycerol-3-phosphate O-acyltransferase 1 (GPT1, YBL011W, P32784); Glycerol-3-phosphate O-acyltransferase 2 (GPT2, YKR067W, P36148); Lysophospholipid acyltransferase (ALE1, YOR175C, Q08548); CDP-diacylglycerol--glycerol-3-phosphate 3-phosphatidyltransferase (PGS1, YCL004W, P25578); Phosphatidate cytidylyltransferase (CDS1, YBR029C, P38221); Cardiolipin synthase (CRD1, YDL142C, Q07560); Lipase 5 (TGL5, YOR081C, Q12043); Lipase 4 (TGL4, YKR089C, P36165); Phosphatidylglycerophosphatase GEP4, mitochondrial (GEP4, YHR100C, P38812); Taz1p (N1NWI7); Cld1p (N1P9W4); Mitochondrial distribution and morphology protein 35 (MDM35, YKL053C-A, O60200); Mitochondrial distribution and morphology protein 10 (MDM10, YAL010C, P18409); Maintenance of mitochondrial morphology protein 1 (MMM1, YLL006W, P41800); Mitochondrial distribution and morphology protein 34 (MDM34, YGL219C, P53083); Phosphatidate cytidylyltransferase, mitochondrial (TAM41, YGR046W, P53230); Protein UPS1, mitochondrial (UPS1, YLR193C, Q05776); Lysophosphatidic acid:oleoyl-CoA acyltransferase 1 (LOA1, YPR139C, Q06508); Mitochondrial distribution and morphology protein 12 (MDM12, YOL009C, Q92328)

Metabolites:
Coenzyme A; Glycerol 3-phosphate; Pyrophosphate; LPA(16:0/0:0); Cytidine triphosphate; Palmityl-CoA; Dihydroxyacetone phosphate; Cytidine monophosphate; NADPH; NADP; hexadec-2-enoyl-CoA; palmitoyl-CoA; hydron; water; phosphate; PA(16:0/16:1(9Z)); CL(12:0/12:0/22:0/26:1(9Z)); 1-MLCL(0:0/12:0/12:0/22:0); 2-MLCL(12:0/12:0/22:0/0:0); CDP-DG(12:0/12:0); CDP-DG(22:0/26:1(9Z)); PA(12:0/12:0); PG(12:0/12:0); Glycerone phosphate; PGP(12:0/12:0)

Pathway: Cardiolipin Biosynthesis CL(12:0/12:0/22:0/26:1(9Z)) (PW006097)